Pyruvate metabolism in Streptococcus dysgalactiae subsp. equisimilis (strain GGS_124)
Subsystem of Path2Models BMID000000141671, a genome-scale metabolic model of Streptococcus dysgalactiae subsp. equisimilis (strain GGS_124). It holds 30 reactions and 28 genes.
The model assigns no subsystems; reactions are grouped by the KEGG pathway of their KEGG reaction, so a group may be only a fragment of its pathway. Arrows are two-way because the pipeline did not curate directions.

1. Acetyl-CoA:acetyl-CoA C-acetyltransferase, EC 2.3.1.16, 2.3.1.9
   CoA + acetoacetyl-CoA(4-) <-> 2 acetyl-CoA(4-)  (intracellular)
   Genes: SDEG_0561 or SDEG_1700

2. acetyl-CoA:enzyme N6-(dihydrolipoyl)lysine S-acetyltransferase, EC 2.3.1.12
   dihydrolipoylprotein + acetyl-CoA(4-) <-> CoA + [Dihydrolipoyllysine-residue acetyltransferase] S-acetyldihydrolipoyllysine  (intracellular)
   Genes: SDEG_1248 or SDEG_1246 or SDEG_1249 or SDEG_1250

3. R03270, EC 1.2.4.1
   H(+) + [Dihydrolipoyllysine-residue acetyltransferase] S-acetyldihydrolipoyllysine + Thiamine diphosphate <-> 2-Hydroxyethyl-ThPP + Enzyme N6-(lipoyl)lysine  (intracellular)
   Genes: SDEG_1249 or SDEG_1250 or SDEG_1246 or SDEG_1248

4. pyruvate:thiamin diphosphate acetaldehydetransferase (decarboxylating), EC 1.2.4.1, 2.2.1.6, 4.1.1.1
   H(+) + H(+) + pyruvate + Thiamine diphosphate <-> CO(2) + 2-Hydroxyethyl-ThPP  (intracellular)
   Genes: SDEG_1249 or SDEG_1250 or SDEG_1246 or SDEG_1248

5. phosphate:oxaloacetate carboxy-lyase (adding phosphate;phosphoenolpyruvate-forming), EC 4.1.1.31
   H(+) + oxaloacetate + phosphate <-> CO(2) + H2O + phosphoenolpyruvate  (intracellular)
   Genes: SDEG_0621

6. oxaloacetate carboxy-lyase (pyruvate-forming), EC 1.1.1.38, 1.1.1.40, 4.1.1.-, 4.1.1.3
   H(+) + oxaloacetate <-> CO(2) + pyruvate  (intracellular)
   Genes: SDEG_0982 or SDEG_0989 or SDEG_0999

7. (S)-malate:NAD+ oxidoreductase (decarboxylating), EC 1.1.1.38, 1.1.1.39, 1.1.1.40, 4.1.1.3
   NAD(+) + (S)-malate <-> NADH(2-) + CO(2) + pyruvate  (intracellular)
   Genes: SDEG_0873

8. Pyruvate:oxygen 2-oxidoreductase (phosphorylating), EC 1.2.3.3
   H(+) + pyruvate + dioxygen + phosphate <-> CO(2) + hydrogen peroxide + acetyl phosphate(2-)  (intracellular)
   Genes: SDEG_1198

9. acetyl-CoA:phosphate acetyltransferase, EC 2.3.1.8
   CoA + acetyl phosphate(2-) <-> acetyl-CoA(4-) + phosphate  (intracellular)
   Genes: SDEG_0889

10. acetaldehyde:NAD+ oxidoreductase (CoA-acetylating), EC 1.2.1.10
   H(+) + NADH(2-) + acetyl-CoA(4-) <-> CoA + acetaldehyde + NAD(+)  (intracellular)
   Genes: SDEG_0061

11. (S)-Lactate:NAD+ oxidoreductase, EC 1.1.1.27
   H(+) + NADH(2-) + pyruvate <-> (S)-lactate + NAD(+)  (intracellular)
   Genes: SDEG_0911

12. (S)-Lactate:ferricytochrome-c 2-oxidoreductase, EC 1.1.2.3
   2 H(+) + pyruvate + 2 ferrocytochrome c <-> (S)-lactate + 2 ferricytochrome c  (intracellular)
   Genes: SDEG_0911

13. (S)-Lactate:oxaloacetate oxidoreductase, EC 1.1.99.7
   pyruvate + (S)-malate <-> (S)-lactate + oxaloacetate  (intracellular)
   Genes: SDEG_0911

14. ATP:oxaloacetate carboxy-lyase (transphosphorylating;phosphoenolpyruvate-forming), EC 4.1.1.49
   CO(2) + ADP + phosphoenolpyruvate <-> ATP + oxaloacetate  (intracellular)
   Genes: SDEG_0621

15. GTP:oxaloacetate carboxy-lyase (adding GTP;phosphoenolpyruvate-forming), EC 4.1.1.32
   H(+) + oxaloacetate + GTP <-> CO(2) + GDP(2-) + phosphoenolpyruvate  (intracellular)
   Genes: SDEG_0621

16. pyruvate:ferredoxin 2-oxidoreductase (CoA-acetylating), EC 1.2.7.-, 1.2.7.1
   H(+) + CO(2) + reduced ferredoxin + acetyl-CoA(4-) <-> CoA + oxidized ferredoxin + pyruvate  (intracellular)
   Genes: SDEG_0175 or SDEG_1246 or SDEG_1248 or SDEG_1249 or SDEG_1250 or SDEG_1897

17. ATP:pyruvate 2-O-phosphotransferase, EC 2.7.1.40
   pyruvate + ATP <-> H(+) + ADP + phosphoenolpyruvate  (intracellular)
   Genes: SDEG_1094 or SDEG_1223

18. ATP:pyruvate,phosphate phosphotransferase, EC 2.7.9.1
   pyruvate + ATP + phosphate <-> H(+) + diphosphate(3-) + AMP + phosphoenolpyruvate  (intracellular)
   Genes: SDEG_1840

19. NTP:pyruvate O2-phosphotransferase, EC 2.7.1.40
   pyruvate + ribonucleoside triphosphate <-> ribonucleoside diphosphate + phosphoenolpyruvate  (intracellular)
   Genes: SDEG_1094

20. ITP:oxaloacetate carboxy-lyase (adding ITP; phosphoenolpyruvate-forming), EC 4.1.1.32, 4.1.1.49
   H(+) + CO(2) + phosphoenolpyruvate + IDP <-> ITP(3-) + oxaloacetate  (intracellular)
   Genes: SDEG_0621

21. Pyruvate:carbon-dioxide ligase (ADP-forming), EC 6.4.1.1
   pyruvate + ATP + bicarbonate <-> H(+) + oxaloacetate + ADP + phosphate  (intracellular)
   Genes: SDEG_0982 or SDEG_0989 or SDEG_0999

22. ATP:pyruvate,water phosphotransferase, EC 2.7.9.2
   H2O + pyruvate + ATP <-> 2 H(+) + AMP + phosphoenolpyruvate + phosphate  (intracellular)
   Genes: SDEG_1094

23. diphosphate:acetate phosphotransferase, EC 2.7.2.12
   acetyl phosphate(2-) + phosphate <-> diphosphate(3-) + acetate  (intracellular)
   Genes: SDEG_0142

24. ATP:acetate phosphotransferase, EC 2.7.2.1, 2.7.2.15
   acetyl phosphate(2-) + ADP <-> acetate + ATP  (intracellular)
   Genes: SDEG_0142

25. Acetyl phosphate phosphohydrolase, EC 3.6.1.7
   H2O + acetyl phosphate(2-) <-> H(+) + acetate + phosphate  (intracellular)
   Genes: SDEG_0408

26. (R)-Lactate:NAD+ oxidoreductase, EC 1.1.1.28
   H(+) + NADH(2-) + pyruvate <-> (R)-lactate + NAD(+)  (intracellular)
   Genes: SDEG_1003

27. enzyme N6-(dihydrolipoyl)lysine:NAD+ oxidoreductase, EC 1.8.1.4
   H(+) + NADH(2-) + Enzyme N6-(lipoyl)lysine <-> dihydrolipoylprotein + NAD(+)  (intracellular)
   Genes: SDEG_1246 or SDEG_1248 or SDEG_1249 or SDEG_1250

28. Acetyl-CoA:formate C-acetyltransferase, EC 1.97.1.4, 2.3.1.54
   CoA + pyruvate <-> acetyl-CoA(4-) + formate  (intracellular)
   Genes: SDEG_0175 or SDEG_1897 or SDEG_1246 or SDEG_1248 or SDEG_1249 or SDEG_1250

29. Acetyl-CoA:carbon-dioxide ligase (ADP-forming), EC 6.4.1.2
   H(+) + malonyl-CoA(5-) + ADP + phosphate <-> acetyl-CoA(4-) + ATP + bicarbonate  (intracellular)
   Genes: SDEG_1812 or SDEG_1813 or SDEG_1814 or SDEG_1816

30. (R)-S-Lactoylglutathione methylglyoxal-lyase (isomerizing), EC 4.4.1.5
   methylglyoxal + glutathione <-> (R)-S-lactoylglutathionate(1-)  (intracellular)
   Genes: SDEG_0542

Genes: SDEG_1249, SDEG_1250, SDEG_1246, SDEG_1248, SDEG_0911, SDEG_1094, SDEG_1223, SDEG_0561, SDEG_1700, SDEG_0061, SDEG_0889, SDEG_0142, SDEG_0621, SDEG_1840, SDEG_0542, SDEG_1003, SDEG_0982, SDEG_0989, SDEG_0999, SDEG_0873, SDEG_0175, SDEG_1897, SDEG_1198, SDEG_1812, SDEG_1813, SDEG_1814, SDEG_1816, SDEG_0408